GCF_900176115_Pa (hariszaf/metabolic_toy_model): Pentose phosphate pathway
Organism: an organism or community that the file does not name
8 reactions and 6 genes.
The model file names no subsystems; reactions are grouped by the subsystem or pathway that their identifiers have in BiGG, VMH, KEGG or MetaCyc, so a group may be only a fragment of its pathway.

- 2-Dehydro-3-deoxy-D-gluconate 6-phosphate => Glyceraldehyde 3-phosphate + Pyruvate in the cytosol. 2-dehydro-3-deoxy-phosphogluconate aldolase (EC 4.1.2.14, 4.1.2.55), no gene assigned. Rhea 17089, 17090; KEGG R05605; MetaNetX MNXR97897.
- Glyceraldehyde 3-phosphate + Sedoheptulose 7-phosphate <=> D-Erythrose 4-phosphate + D-Fructose 6-phosphate in the cytosol. Transaldolase (EC 2.2.1.2), encoded by NZ_FWWR01000009_1_669. Rhea 17053, 17054; KEGG R01827; MetaNetX MNXR104715.
- Sedoheptulose 1,7-bisphosphate <=> Dihydroxyacetone phosphate + D-Erythrose 4-phosphate in the cytosol. Sedoheptulose 1,7-bisphosphate D-glyceraldehyde-3-phosphate-lyase (EC 4.1.2.13), encoded by NZ_FWWR01000009_1_1302. Rhea 30167, 30168; KEGG R01829; MetaNetX MNXR99461.
- D-Erythrose 4-phosphate + D-Xylulose 5-phosphate <=> D-Fructose 6-phosphate + Glyceraldehyde 3-phosphate in the cytosol. Transketolase (EC 2.2.1.1), encoded by NZ_FWWR01000011_1_270. Rhea 27626, 27627; KEGG R01830; MetaNetX MNXR104869.
- Alpha-D-Ribose 5-phosphate + D-Xylulose 5-phosphate <=> Glyceraldehyde 3-phosphate + Sedoheptulose 7-phosphate in the cytosol. Transketolase (EC 2.2.1.1), encoded by NZ_FWWR01000011_1_270. MetaNetX MNXR104868.
- D-Glucose 6-phosphate <=> Beta D glucose 6 phosphate in the cytosol. Glucose 6 phosphate isomerase (EC 5.1.3.15, 5.3.1.9), encoded by NZ_FWWR01000017_1_98. MetaNetX MNXR99909.
- Alpha-D-Ribose 5-phosphate <=> D-Ribulose 5-phosphate in the cytosol. Ribose-5-phosphate isomerase (EC 5.3.1.6), encoded by NZ_FWWR01000009_1_169. MetaNetX MNXR104084.
- D-Ribulose 5-phosphate <=> D-Xylulose 5-phosphate in the cytosol. Ribulose 5-phosphate 3-epimerase (EC 5.1.3.1), encoded by NZ_FWWR01000009_1_685. Rhea 13677, 13678; KEGG R01529; MetaNetX MNXR104083.

Genes: NZ_FWWR01000009_1_1302, NZ_FWWR01000017_1_98, NZ_FWWR01000009_1_685, NZ_FWWR01000009_1_169, NZ_FWWR01000009_1_669, NZ_FWWR01000011_1_270